Cysteine and methionine metabolism in Dorea sp. 5-2
Subsystem of 1235798.0 (lanl/friendlyNets), a genome-scale metabolic model of Dorea sp. 5-2. It holds 14 reactions and 24 genes.
The model file names no subsystems; reactions are grouped by the subsystem or pathway that their identifiers have in BiGG, VMH, KEGG or MetaCyc, so a group may be only a fragment of its pathway.

1. acetyl-CoA:L-serine O-acetyltransferase, EC 2.3.1.30
   Acetyl-CoA + L-Serine → CoA + O-Acetyl-L-serine  (cytosol)
   Genes: EOS80073.1 or EOS80220.1 or EOS80357.1

2. O3-acetyl-L-serine:hydrogen-sulfide 2-amino-2-carboxyethyltransferase, EC 2.5.1.47, 2.5.1.65
   H2S + O-Acetyl-L-serine → Acetate + L-Cysteine  (cytosol)
   Genes: EOS73459.1 or EOS73961.1 or EOS81045.1

3. L-Cysteine:2-oxoglutarate aminotransferase, EC 2.6.1.1, 2.6.1.3
   2-Oxoglutarate + L-Cysteine ⇌ Mercaptopyruvate + L-Glutamate  (cytosol)
   Genes: EOS77421.1 or EOS81308.1 or EOS73079.1 or EOS77423.1 or EOS80366.1

4. O-Succinyl-L-homoserine succinate-lyase (adding cysteine), EC 2.5.1.48, 4.2.99.9
   L-Cysteine + O-Succinyl-L-homoserine ⇌ (2R)-2-azaniumyl-4-{[(2R)-2-azaniumyl-2-carboxylatoethyl]sulfanyl}butanoate + Succinate + H+  (cytosol)
   Genes: EOS66214.1 or EOS72328.1 or EOS79520.1 or EOS81694.1 or EOS73975.1

5. Methylthioadenosine methylthioribohydrolase, EC 3.2.2.16, 3.2.2.9
   5-Methylthioadenosine + H2O ⇌ Adenine + 5-Methylthio-D-ribose  (cytosol)
   Genes: (EOS79145.1 or EOS78392.1) and (EOS79145.1 or EOS78392.1)

6. S-Adenosyl-L-homocysteine homocysteinylribohydrolase, EC 3.2.2.9
   H2O + S-Adenosyl-homocysteine ⇌ Adenine + S-Ribosylhomocysteine  (cytosol)
   Genes: EOS79145.1 or EOS78392.1

7. O-acetyl-L-homoserine:hydrogen sulfide S-(3-amino-3-carboxypropyl)transferase, EC 2.5.1.49, 4.2.99.10
   H2S + O-Acetyl-L-homoserine → Acetate + Homocysteine  (cytosol)
   Genes: EOS66214.1 or EOS72328.1 or EOS79520.1 or EOS81694.1 or EOS73975.1

8. 5-Methyltetrahydrofolate:L-homocysteine S-methyltransferase, EC 2.1.1.13
   Homocysteine + 5-Methyltetrahydrofolate ⇌ L-Methionine + Tetrahydrofolate  (cytosol)
   Genes: EOS79844.1 or EOS79843.1

9. ATP:L-methionine S-adenosyltransferase, EC 2.5.1.6
   H2O + ATP + L-Methionine → Phosphate + PPi + S-Adenosyl-L-methionine + H+  (cytosol)
   Genes: EOS79085.1 or EOS80052.1

10. L-methionine:oxidized-thioredoxin S-oxidoreductase, EC 1.8.4.13, 1.8.4.14
   H2O + L-Methionine + trdox ⇌ L-Methionine S-oxide + trdrd  (cytosol)
   Genes: EOS78375.1

11. O-acetyl-L-homoserine acetate-lyase (L-homocysteine forming)
   O-Acetyl-L-homoserine + H2S2O3 + trdrd → Acetate + H+ + Sulfite + Homocysteine + trdox  (cytosol)
   Genes: EOS66214.1 or EOS72328.1 or EOS79520.1 or EOS81694.1 or EOS73975.1

12. Succinyl-CoA:L-homoserine O-succinyltransferase, EC 2.3.1.46
   Succinyl-CoA + L-Homoserine → CoA + O-Succinyl-L-homoserine  (cytosol)
   Genes: EOS80382.1

13. O4-succinyl-L-homoserine:hydrogen sulfide S-(3-amino-3-carboxypropyl)transferase, EC 2.5.1.-, 2.5.1.48
   O-Succinyl-L-homoserine + H2S → Succinate + Homocysteine  (cytosol)
   Genes: EOS66214.1 or EOS72328.1 or EOS79520.1 or EOS81694.1 or EOS73975.1

14. S-Adenosyl-L-homocysteine hydrolase, EC 3.3.1.1
   H2O + S-Adenosyl-homocysteine → Homocysteine + Adenosine  (cytosol)

Genes: EOS80073.1, EOS80220.1, EOS80357.1, EOS79145.1, EOS78392.1, EOS73459.1, EOS73961.1, EOS81045.1, EOS66214.1, EOS72328.1, EOS79520.1, EOS81694.1, EOS73975.1, EOS79085.1, EOS80052.1, EOS77421.1, EOS81308.1, EOS73079.1, EOS77423.1, EOS80366.1, EOS78375.1, EOS79844.1, EOS79843.1, EOS80382.1